The Consensus Genome-Scale Metabolic Model of Kluyveromyces marxianus (LabFisUFV/KmarxianusEthanol): Fatty acid metabolism
Organism: Kluyveromyces marxianus
12 reactions and 8 genes.

- 2 acetyl-CoA <=> acetoacetyl-CoA + CoA in the cytoplasm. Acetyl-CoA:acetyl-CoA C-acetyltransferase (EC 2.3.1.9), encoded by ERG10 [KLMA_60383].
- (S)-3-hydroxybutanoyl-CoA + NAD <=> acetoacetyl-CoA + H+ + NADH in the cytoplasm. (S)-3-Hydroxybutanoyl-CoA:NAD+ oxidoreductase (EC 1.1.1.35), encoded by FOX2 [KLMA_70426] or KLMA_30357.
- butanoyl-CoA + FAD + H+ => crotonoyl-CoA + FADH2 in the cytoplasm. Butanoyl-CoA:oxygen 2-oxidoreductase (EC 1.3.3.6, 1.3.99.3, 1.3.99.-), encoded by ACAD11 [KLMA_60029] or POX1 [KLMA_20263].
- (S)-3-hydroxybutanoyl-CoA <=> crotonoyl-CoA + H2O in the cytoplasm. (S)-3-Hydroxybutanoyl-CoA hydro-lyase (EC 4.2.1.17, 4.2.1.55), encoded by FOX2 [KLMA_70426].
- H2O + hexadecanal + NAD <=> 2 H+ + NADH + palmitate in the cytoplasm. Palmitaldehyde:NAD+ oxidoreductase (EC 1.2.1.48), encoded by HFD1 [KLMA_30107].
- ATP + CoA + palmitate => AMP + diphosphate + palmitoyl-CoA in the cytoplasm. Palmitate:CoA ligase (AMP-forming) (EC 6.2.1.3), encoded by FAA1 [KLMA_30088] or FAA2 [KLMA_70312].
- FAD + H+ + palmitoyl-CoA => FADH2 + hexadec-2-enoyl-CoA in the cytoplasm. Palmitoyl-CoA:oxygen 2-oxidoreductase (EC 1.3.3.6, 1.3.99.3, 1.3.99.13, 1.3.99.-), encoded by ACAD11 [KLMA_60029] or POX1 [KLMA_20263].
- FAD + H+ + octanoyl-CoA => FADH2 + trans-oct-2-enoyl-CoA in the cytoplasm. Octanoyl-CoA:oxygen 2-oxidoreductase (EC 1.3.3.6, 1.3.99.3, 1.3.99.13, 1.3.99.-), encoded by ACAD11 [KLMA_60029] or POX1 [KLMA_20263].
- FAD + H+ + lauroyl-CoA => FADH2 + trans-dodec-2-enoyl-CoA in the cytoplasm. Lauroyl-CoA:(acceptor) 2,3-oxidoreductase (EC 1.3.3.6, 1.3.99.3, 1.3.99.13, 1.3.99.-), encoded by ACAD11 [KLMA_60029] or POX1 [KLMA_20263].
- FAD + H+ + myristoyl-CoA => FADH2 + trans-tetradec-2-enoyl-CoA in the cytoplasm. Tetradecanoyl-CoA:(acceptor) 2,3-oxidoreductase (EC 1.3.3.6, 1.3.99.3, 1.3.99.13, 1.3.99.-), encoded by ACAD11 [KLMA_60029] or POX1 [KLMA_20263].
- FAD + H+ + hexanoyl-CoA => FADH2 + trans-hex-2-enoyl-CoA in the cytoplasm. Hexanoyl-CoA:(acceptor) 2,3-oxidoreductase (EC 1.3.3.6, 1.3.99.3, 1.3.99.13, 1.3.99.-), encoded by ACAD11 [KLMA_60029] or POX1 [KLMA_20263].
- decanoyl-CoA + FAD + H+ => FADH2 + trans-dec-2-enoyl-CoA in the cytoplasm. Decanoyl-CoA:(acceptor) 2,3-oxidoreductase (EC 1.3.3.6, 1.3.99.3, 1.3.99.13, 1.3.99.-), encoded by ACAD11 [KLMA_60029] or POX1 [KLMA_20263].

Genes: ERG10, ACAD11, POX1, FAA1, FAA2, HFD1, FOX2, KLMA_30357